urea cycle in Citrobacter portucalensis
Subsystem of Citrobacter_portucalensis_Metacyc (JunGeng/Microbiota-D3), a genome-scale metabolic model of Citrobacter portucalensis. It holds 3 reactions and 3 genes.

1. L-ornithine carbamoyltransferase;ornithine carbamoyltransferase, catabolic (ORNCARBAMTRANSFER-RXN), EC 2.1.3.3
   carbamoyl phosphate + L-ornithine ⇌ L-citrulline + H+ + phosphate  (system)
   Genes: WP_079934455.1

2. arginosuccinate synthetase;argininosuccinate synthase (ARGSUCCINSYN-RXN), EC 6.3.4.5
   ATP + L-aspartate + L-citrulline → AMP + L-arginino-succinate + diphosphate + H+  (system)
   Genes: WP_079934952.1

3. argininosuccinate lyase;argininosuccinase (ARGSUCCINLYA-RXN), EC 4.3.2.1
   L-arginino-succinate ⇌ L-arginine + fumarate  (system)
   Genes: argH